One subsystem of Luo2022 - iLJ1162-genome-scale metabolic network Shewanella oneidensis MR-1 (matthew169169/aivc), a genome-scale metabolic model of Shewanella oneidensis MR-1: 4 reactions and 6 genes.
The model file names no subsystems; reactions are grouped by the subsystem or pathway that their identifiers have in BiGG, VMH, KEGG or MetaCyc, so a group may be only a fragment of its pathway.

1. 4-Carboxymuconolactone carboxy-lyase, EC 4.1.1.44
   H+ + 4-Carboxymuconolactone -> CO2 + 3-oxoadipate-enol-lactone  (cytosol)
   Genes: G_SO_0083 [SO_0083]

2. 4-Carboxymethylbut-3-en-4-olide enol-lactonohydrolase, EC 3.1.1.24
   H2O + 3-oxoadipate-enol-lactone -> H+ + 3-Oxoadipate  (cytosol)
   Genes: G_SO_2473 [SO_2473]

3. rxn03871, EC 3.1.2.-
   H2O + 2-Oxocyclohexane-1-carbonyl-CoA -> H+ + Pimeloyl-CoA  (cytosol)
   Genes: G_SO_2055 [SO_2055]

4. rxn03871, EC 3.1.2.-
   H2O + 2-Oxocyclohexane-1-carbonyl-CoA -> H+ + Pimeloyl-CoA  (cytosol)
   Genes: G_SO_A0160 [SO_A0160] and G_SO_0077 [SO_0077] and G_SO_0080 [SO_0080]

Genes: G_SO_2473, G_SO_0083, G_SO_2055, G_SO_A0160, G_SO_0077, G_SO_0080

Subsystem: Benzoate degradation